anthranilate degradation II (aerobic) in Isoalcanivorax pacificus
Subsystem of Alcanivorax-pacificus (paromita98/RECONSTRUCTION-OF-GENOME-SCALE-METABOLIC-MODEL), a genome-scale metabolic model of Isoalcanivorax pacificus. It holds 4 reactions.

- ATP + CoA + Anthranilate -> PPi + AMP + Anthranilyl-CoA in the cytosol. Anthranilate:CoA ligase (AMP-forming) (EC 6.2.1.32), no gene assigned. KEGG R00982; MetaNetX MNXR106771.
- 2 H+ + O2 + 2 NADH + Anthranilyl-CoA -> H2O + 2 NAD + 2-Amino-5-oxo-cyclohex-1-enecarboxy-CoA in the cytosol. anthranilyl-CoA,NADH:oxygen oxidoreductase (de-aromatizing) (EC 1.14.13.40), no gene assigned. KEGG R03998; MetaNetX MNXR108578.
- 2 H+ + O2 + 2 NADPH + Anthranilyl-CoA -> H2O + 2 NADP + 2-Amino-5-oxo-cyclohex-1-enecarboxy-CoA in the cytosol. anthranilyl-CoA,NADH:oxygen oxidoreductase (de-aromatizing) (EC 1.14.13.40), no gene assigned. KEGG R03999; MetaNetX MNXR108579.
- ATP + CoA + N-Methylanthranilate -> PPi + AMP + N-Methylanthraniloyl-CoA in the cytosol. N-Methylanthranilate:CoA ligase (AMP-forming) (EC 6.2.1.32), no gene assigned. KEGG R07416; MetaNetX MNXR111059.